Lreu_draft_3_refined (Lactobacillus_reuteri_MM41A_GEM): Metabolite Repair
Organism: Limosilactobacillus reuteri
4 reactions and 2 genes.
The model file names no subsystems; reactions are grouped by the subsystem or pathway that their identifiers have in BiGG, VMH, KEGG or MetaCyc, so a group may be only a fragment of its pathway.

1. NADH hydratase
   H2O + Nicotinamide adenine dinucleotide - reduced => (R)-NADHX  (cytosol)
   Genes: s0001_missing or MBLCLPDI_00426

2. NADH hydratase
   H2O + Nicotinamide adenine dinucleotide - reduced => Adenosine 5'-(3-{5-[(2S)-5-carbamoyl-2-hydroxy-3,4-dihydropyridin-1-yl]-5-deoxy-?-D-ribofuranosyl} dihydrogen diphosphate)  (cytosol)
   Genes: s0001_missing or MBLCLPDI_00426

3. NADPH hydratase
   H2O + Nicotinamide adenine dinucleotide phosphate - reduced => (R)-NADPHX  (cytosol)
   Genes: s0001_missing or MBLCLPDI_00426

4. NADPH hydratase
   H2O + Nicotinamide adenine dinucleotide phosphate - reduced => (S)-NADPHX  (cytosol)
   Genes: MBLCLPDI_00426 or s0001_missing

Genes: s0001_missing, MBLCLPDI_00426